Fructose and mannose metabolism in Salmonella enterica subsp enterica serovar Newport str SL317
Subsystem of AGORA2 Salmonella enterica subsp enterica serovar Newport str SL317, a genome-scale metabolic model of Salmonella enterica subsp enterica serovar Newport str SL317, version 2.01. It holds 28 reactions and 59 genes.

- 2-(alpha-D-Mannosyl)-3-phosphoglycerate + H2O ⇌ H+ + 2(alpha-D-Mannosyl)-D-glycerate + phosphate in the cytosol. alpha-D-mannosyl-3-phosphoglycerate phosphohydrolase, encoded by WP_001748281.1.
- ATP + Erythritol ⇌ ADP + D-Erythritol 4-phosphate in the cytosol. ATP:erythritol 4-phosphotransferase, encoded by WP_000136809.1 or SNSL317_RS27455.
- beta-D-fructofuranose 2,6-bisphosphate(4-) + H2O → D-Fructose 6-phosphate + phosphate in the cytosol. Fructose-2, 6-Bisphosphate 2-Phosphatase (EC 3.1.3.46), encoded by SNSL317_RS20420 or SNSL317_RS15995 or SNSL317_RS27550.
- ADP + D-Fructose 6-phosphate ⇌ AMP + D-Fructose 1,6-bisphosphate + H+ in the cytosol. ADP:D-fructose-6-phosphate 1-phosphotransferase, encoded by WP_001520529.1 or SNSL317_RS17250 or WP_000350272.1 or SNSL317_RS17690 or WP_000844728.1.
- D-Mannitol 1-phosphate + NAD+ ⇌ D-Fructose 6-phosphate + H+ + NADH in the cytosol. mannitol-1-phosphate 5-dehydrogenase (EC 1.1.1.17), encoded by (WP_026036968.1 or SNSL317_RS18150) or (SNSL317_RS18150 or WP_026036968.1).
- D-Mannose 6-phosphate ⇌ D-Fructose 6-phosphate in the cytosol. Mannose-6-Phosphate Isomerase (EC 5.3.1.8), encoded by SNSL317_RS10760 or SNSL317_RS27380 or SNSL317_RS23025 or WP_001170618.1 or SNSL317_RS22910.
- NAD+ + D-Sorbitol 6-phosphate ⇌ D-Fructose 6-phosphate + H+ + NADH in the cytosol. sorbitol-6-phosphate dehydrogenase (EC 1.1.1.140), encoded by SNSL317_RS14400 or SNSL317_RS14400.
- L-fucose ⇌ L-fuculose in the cytosol. L-fucose isomerase (EC 5.3.1.25), encoded by SNSL317_RS13740 or WP_000724126.1.
- ATP + L-fuculose → ADP + L-Fuculose 1-phosphate + H+ in the cytosol. L-fuculokinase (EC 2.7.1.51), encoded by WP_000806780.1 or SNSL317_RS13735.
- L-Fuculose 1-phosphate ⇌ Dihydroxyacetone phosphate + (S)-lactaldehyde in the cytosol. L-fuculose 1-phosphate aldolase (EC 4.1.2.17), encoded by SNSL317_RS13750 or SNSL317_RS12440.
- D-Fructose 1-phosphate ⇌ Dihydroxyacetone phosphate + D-Glyceraldehyde in the cytosol. D-Fructose 1-Phosphate D-Glyceraldehyde-3-Phosphate-Lyase (EC 4.1.2.13), encoded by SNSL317_RS13310.
- L-Rhamnulose 1-phosphate ⇌ Dihydroxyacetone phosphate + (S)-lactaldehyde in the cytosol. Rhamnulose-1-phosphate aldolase (EC 4.1.2.19), encoded by WP_001179700.1 or SNSL317_RS27255.
- ATP + D-Glyceraldehyde → ADP + Glyceraldehyde 3-phosphate + H+ in the cytosol. Triokinase (EC 2.7.1.28), encoded by WP_000706323.1 or WP_000706377.1 or WP_000706493.1 or SNSL317_RS24960 or SNSL317_RS20570 or SNSL317_RS13820.
- ATP + L-fucose → ADP + L-Fucose 1-phosphate + H+ in the cytosol. Fucokinase (EC 2.7.1.52), encoded by SNSL317_RS22415 or WP_001520582.1 or WP_000091249.1.
- GDP + H+ + D-Mannose 1-phosphate → GDP-alpha-D-mannose(2-) + phosphate in the cytosol. Mannose-1-Phosphate Guanylyltransferase (GDP) (EC 2.7.7.22), encoded by (SNSL317_RS22910 or SNSL317_RS23025) or (SNSL317_RS23025 or SNSL317_RS22910).
- GDP-alpha-D-mannose(2-) → GDP-4-dehydro-6-deoxy-alpha-D-mannose(2-) + H2O in the cytosol. GDP-D-Mannose Dehydratase (EC 4.2.1.47), encoded by WP_000048160.1 or SNSL317_RS22890.
- GDP-4-dehydro-6-deoxy-alpha-D-mannose(2-) + H+ + NADPH → GDP-L-fucose(2-) + NADP+ in the cytosol. GDP-L-Fucose Synthase (EC 1.1.1.271), encoded by SNSL317_RS22895.
- H2O + mannotriose (beta-1,4) ⇌ D-Galactose + Melibiose in the cytosol. Alpha-galactosidase (EC 3.2.1.22), encoded by SNSL317_RS25880.
- D-Mannitol + NAD+ ⇌ H+ + D-Mannose + NADH in the cytosol. mannitol:NAD+ 1-oxidoreductase, encoded by WP_000965540.1.
- ATP + D-Mannose → ADP + H+ + D-Mannose 6-phosphate in the cytosol. Hexokinase (D-Mannose:ATP) (EC 2.7.1.1, 2.7.1.7), no gene assigned.
- D-Mannose 1-phosphate ⇌ D-Mannose 6-phosphate in the cytosol. Phosphomannomutase (EC 5.4.2.8), encoded by WP_000790548.1 or SNSL317_RS23030 or SNSL317_RS22915.
- L-Rhamnose ⇌ L-Rhamnulose in the cytosol. L-rhamnose isomerase (EC 5.3.1.14), encoded by (SNSL317_RS27260 or WP_000211476.1) or (WP_000211476.1 or SNSL317_RS27260).
- ATP + L-Rhamnulose → ADP + H+ + L-Rhamnulose 1-phosphate in the cytosol. rhamnulokinase (EC 2.7.1.5), encoded by SNSL317_RS27265 or WP_000143970.1.
- NAD+ + D-glucitol → D-Fructose + H+ + NADH in the cytosol. D-Sorbitol Dehydrogenase (D-Fructose Producing) (EC 1.1.1.14, 1.1.1.15), no gene assigned.
- ATP + D-Fructose → ADP + D-Fructose 6-phosphate + H+ in the cytosol. Hexokinase (D-Fructose:ATP) (EC 2.7.1.1, 2.7.1.4), encoded by SNSL317_RS27360 or WP_001219270.1.
- ATP + D-Fructose → ADP + D-Fructose 1-phosphate + H+ in the cytosol. Ketohexokinase (EC 2.7.1.3), encoded by SNSL317_RS30165.
- D-glucose ⇌ D-Fructose in the cytosol. xylose isomerase (EC 5.3.1.5), encoded by (WP_001149561.1 or SNSL317_RS18275) or (SNSL317_RS25520 or WP_000790042.1).
- H2O + NAD+ + Salicylaldehyde ⇌ 2 H+ + NADH + Salicylic acid, o-Hydroxybenzoic acid in the cytosol. salicylaldehyde:NAD+ oxidoreductase, encoded by WP_001289138.1 or SNSL317_RS18845 or WP_000799940.1.